O-Antigen nucleotide sugar biosynthesis - Hydrogenophaga sp. YM1
KEGG pathway hyy00541
Organism: Hydrogenophaga sp. YM1 (Prokaryotes > Bacteria > Betaproteobacteria > Hydrogenophaga)
Projected from a reference pathway through KEGG orthologs, so not all of it need apply to this organism.
Class: Metabolism > Glycan biosynthesis and metabolism

## CMP-KDO biosynthesis, ribulose-5P => CMP-KDO (module M00063, complete in this genome)
(1) D-Ribulose 5-phosphate <=> D-Arabinose 5-phosphate. D-Arabinose 5-phosphate <=> D-Ribulose 5-phosphate (R01530, EC 5.3.1.13). Catalysed by arabinose-5-phosphate isomerase: JNX00_22255.
(2) D-Arabinose 5-phosphate => 3-Deoxy-D-manno-octulosonate 8-phosphate. 3-Deoxy-D-manno-octulosonate 8-phosphate + Orthophosphate <=> Phosphoenolpyruvate + D-Arabinose 5-phosphate + H2O (R03254, EC 2.5.1.55). Catalysed by 2-dehydro-3-deoxyphosphooctonate aldolase (KDO 8-P synthase): kdsA (JNX00_14335).
(3) 3-Deoxy-D-manno-octulosonate 8-phosphate => 3-Deoxy-D-manno-octulosonate. 3-Deoxy-D-manno-octulosonate 8-phosphate + H2O <=> 3-Deoxy-D-manno-octulosonate + Orthophosphate (R03350, EC 3.1.3.45). Catalysed by 3-deoxy-D-manno-octulosonate 8-phosphate phosphatase (KDO 8-P phosphatase): JNX00_22250.
(4) 3-Deoxy-D-manno-octulosonate => CMP-3-deoxy-D-manno-octulosonate. CTP + 3-Deoxy-D-manno-octulosonate <=> Diphosphate + CMP-3-deoxy-D-manno-octulosonate (R03351, EC 2.7.7.38). Catalysed by 3-deoxy-manno-octulosonate cytidylyltransferase (CMP-KDO synthetase): kdsB (JNX00_13190).

## dTDP-L-Rha biosynthesis, Glc-1P => dTDP-L-Rha (module M00793, complete in this genome)
(1) D-Glucose 1-phosphate => dTDP-glucose. dTTP + D-Glucose 1-phosphate <=> Diphosphate + dTDP-glucose (R02328, EC 2.7.7.24). Catalysed by glucose-1-phosphate thymidylyltransferase: rfbA (JNX00_01495).
(2) dTDP-glucose => dTDP-4-oxo-6-deoxy-D-glucose. dTDP-glucose <=> dTDP-4-oxo-6-deoxy-D-glucose + H2O (R06513, EC 4.2.1.46). Catalysed by dTDP-glucose 4,6-dehydratase: rfbB (JNX00_01505).
(3) dTDP-4-oxo-6-deoxy-D-glucose <=> dTDP-4-dehydro-beta-L-rhamnose (R06514, EC 5.1.3.13). Catalysed by dTDP-4-dehydrorhamnose 3,5-epimerase: rfbC (JNX00_01490).
(4) dTDP-4-dehydro-beta-L-rhamnose => dTDP-L-rhamnose. dTDP-L-rhamnose + NADP+ <=> dTDP-4-dehydro-beta-L-rhamnose + NADPH + H+ (R02777, EC 1.1.1.133). Catalysed by dTDP-4-dehydrorhamnose reductase: JNX00_01340, rfbD (JNX00_01500).

## UDP-QuiNAc biosynthesis, UDP-GlcNAc => UDP-QuiNAc (module M01009, complete in this genome)
(1) UDP-N-acetyl-alpha-D-glucosamine => UDP-2-acetamido-4-dehydro-2,6-dideoxyglucose. UDP-N-acetyl-alpha-D-glucosamine <=> UDP-2-acetamido-4-dehydro-2,6-dideoxyglucose + H2O (R10266, EC 4.2.1.135). Catalysed by UDP-N-acetylglucosamine 4,6-dehydratase: JNX00_01310.
(2) UDP-2-acetamido-4-dehydro-2,6-dideoxyglucose => UDP-2-acetamido-2,6-dideoxy-alpha-D-glucose. UDP-2-acetamido-4-dehydro-2,6-dideoxyglucose + NADPH + H+ <=> UDP-2-acetamido-2,6-dideoxy-alpha-D-glucose + NADP+ (R12556, EC 1.1.1.426). Catalysed by UDP-N-acetyl-alpha-D-quinovosamine dehydrogenase: JNX00_01325. Alternatively: UDP-2-acetamido-4-dehydro-2,6-dideoxyglucose + NADH + H+ <=> UDP-2-acetamido-2,6-dideoxy-alpha-D-glucose + NAD+ (R12760, EC 1.1.1.426). Catalysed by UDP-N-acetyl-alpha-D-quinovosamine dehydrogenase: JNX00_01325.

## GDP-L-Fuc biosynthesis, GDP-Man => GDP-L-Fuc (module M01016, complete in this genome)
(1) GDP-mannose => GDP-4-dehydro-6-deoxy-D-mannose. GDP-mannose <=> GDP-4-dehydro-6-deoxy-D-mannose + H2O (R00888, EC 4.2.1.47). Catalysed by GDPmannose 4,6-dehydratase: gmd (JNX00_21810).
(2) GDP-4-dehydro-6-deoxy-D-mannose => GDP-L-fucose. GDP-L-fucose + NADP+ <=> GDP-4-dehydro-6-deoxy-D-mannose + NADPH + H+ (R05692, EC 1.1.1.271). Catalysed by GDP-L-fucose synthase: JNX00_21805.

## UDP-ManNAc3NAcA biosynthesis, UDP-GlcNAc => UDP-ManNAc3NAcA (module M01035, partly present)
(1) UDP-N-acetyl-alpha-D-glucosamine => UDP-N-acetyl-2-amino-2-deoxy-D-glucuronate. UDP-N-acetyl-alpha-D-glucosamine + 2 NAD+ + H2O <=> UDP-N-acetyl-2-amino-2-deoxy-D-glucuronate + 2 NADH + 2 H+ (R00421, EC 1.1.1.136). Catalysed by UDP-N-acetyl-D-glucosamine/UDP-N-acetyl-D-galactosamine dehydrogenase: JNX00_01485.
(2) UDP-N-acetyl-2-amino-2-deoxy-D-glucuronate => UDP-2-acetamido-2-deoxy-alpha-D-ribo-hex-3-uluronate. UDP-N-acetyl-2-amino-2-deoxy-D-glucuronate + NAD+ <=> UDP-2-acetamido-2-deoxy-alpha-D-ribo-hex-3-uluronate + NADH + H+ (R10140, EC 1.1.1.335). Catalysed by UDP-N-acetyl-2-amino-2-deoxyglucuronate dehydrogenase: JNX00_01480.
(3) UDP-2-acetamido-2-deoxy-alpha-D-ribo-hex-3-uluronate => UDP-2-acetamido-3-amino-2,3-dideoxy-alpha-D-glucuronate. UDP-2-acetamido-2-deoxy-alpha-D-ribo-hex-3-uluronate + L-Glutamate <=> UDP-2-acetamido-3-amino-2,3-dideoxy-alpha-D-glucuronate + 2-Oxoglutarate (R10141, EC 2.6.1.98). Catalysed by UDP-2-acetamido-2-deoxy-ribo-hexuluronate aminotransferase: JNX00_01470.
(4) UDP-2-acetamido-3-amino-2,3-dideoxy-alpha-D-glucuronate => UDP-2,3-diacetamido-2,3-dideoxy-alpha-D-glucuronate. Acetyl-CoA + UDP-2-acetamido-3-amino-2,3-dideoxy-alpha-D-glucuronate <=> CoA + UDP-2,3-diacetamido-2,3-dideoxy-alpha-D-glucuronate (R10100, EC 2.3.1.201). Catalysed by UDP-2-acetamido-3-amino-2,3-dideoxy-glucuronate N-acetyltransferase: JNX00_01475.
(5) UDP-2,3-diacetamido-2,3-dideoxy-alpha-D-glucuronate => UDP-2,3-diacetamido-2,3-dideoxy-alpha-D-mannuronate. Reaction R09600. No gene is listed for this step.

## UDP-L-FucNAc biosynthesis, UDP-GlcNAc => UDP-L-FucNAc (module M00923, partly present)
(1) UDP-N-acetyl-alpha-D-glucosamine => UDP-2-acetamido-2,6-dideoxy-beta-L-arabino-hexos-4-ulose. UDP-N-acetyl-alpha-D-glucosamine <=> UDP-2-acetamido-2,6-dideoxy-beta-L-arabino-hexos-4-ulose + H2O (R09697, EC 4.2.1.115). Catalysed by UDP-N-acetylglucosamine 4,6-dehydratase: JNX00_01335.
(2) UDP-2-acetamido-2,6-dideoxy-beta-L-arabino-hexos-4-ulose => UDP-2-acetamido-2,6-dideoxy-beta-L-lyxo-4-hexulose. Reaction R12553. No gene is listed for this step.
(3) UDP-2-acetamido-2,6-dideoxy-beta-L-lyxo-4-hexulose => UDP-2-acetamido-2,6-dideoxy-beta-L-talose. Reaction R12552. No gene is listed for this step.
(4) UDP-2-acetamido-2,6-dideoxy-beta-L-talose <=> UDP-N-acetyl-beta-L-fucosamine (R10676, EC 5.1.3.28). Catalysed by UDP-N-acetyl-L-fucosamine synthase: wecB (JNX00_01330).

## GDP-DDmanHep biosynthesis, sedoheptulose-7P => GDP-DDmanHep (module M01028, partly present)
(1) Sedoheptulose 7-phosphate <=> D-glycero-alpha-D-manno-Heptose 7-phosphate (R09769, EC 5.3.1.28). Catalysed by D-sedoheptulose 7-phosphate isomerase: JNX00_19655.
(2) D-glycero-alpha-D-manno-Heptose 7-phosphate => D-glycero-alpha-D-manno-Heptose 1,7-bisphosphate. Reaction R09770. No gene is listed for this step.
(3) D-glycero-alpha-D-manno-Heptose 1,7-bisphosphate => D-glycero-alpha-D-manno-Heptose 1-phosphate. D-glycero-alpha-D-manno-Heptose 1,7-bisphosphate + H2O <=> D-glycero-alpha-D-manno-Heptose 1-phosphate + Orthophosphate (R09771, EC 3.1.3.83). Catalysed by D-glycero-D-manno-heptose 1,7-bisphosphate phosphatase: gmhB (JNX00_02770).
(4) D-glycero-alpha-D-manno-Heptose 1-phosphate => GDP-D-glycero-alpha-D-manno-heptose. Reaction R09772. No gene is listed for this step.

## Further reactions
- UDP-glucose => UDP-glucuronate. UDP-glucose + H2O + 2 NAD+ <=> UDP-glucuronate + 2 NADH + 2 H+ (R00286, EC 1.1.1.22). Catalysed by UDPglucose 6-dehydrogenase: JNX00_13455.
- Sedoheptulose 7-phosphate <=> D-glycero-beta-D-manno-Heptose 7-phosphate (R05645, EC 5.3.1.28). Catalysed by D-sedoheptulose 7-phosphate isomerase: JNX00_19655.
- D-glycero-beta-D-manno-Heptose 1,7-bisphosphate => D-glycero-beta-D-manno-Heptose 1-phosphate. D-glycero-beta-D-manno-Heptose 1,7-bisphosphate + H2O <=> D-glycero-beta-D-manno-Heptose 1-phosphate + Orthophosphate (R05647, EC 3.1.3.82). Catalysed by D-glycero-D-manno-heptose 1,7-bisphosphate phosphatase: gmhB.
- CDP-4-dehydro-6-deoxy-D-glucose => CDP-4-dehydro-3,6-dideoxy-D-glucose. CDP-4-dehydro-3,6-dideoxy-D-glucose + NAD+ + H2O <=> CDP-4-dehydro-6-deoxy-D-glucose + NADH + H+ (R03391, EC 1.17.1.1). Catalysed by CDP-4-dehydro-6-deoxyglucose reductase, E3: JNX00_16650, JNX00_20085.
- CDP-4-dehydro-6-deoxy-D-glucose => CDP-4-dehydro-3,6-dideoxy-D-glucose. CDP-4-dehydro-3,6-dideoxy-D-glucose + NADP+ + H2O <=> CDP-4-dehydro-6-deoxy-D-glucose + NADPH + H+ (R03392, EC 1.17.1.1). Catalysed by CDP-4-dehydro-6-deoxyglucose reductase, E3: JNX00_16650, JNX00_20085.
- UDP-N-acetyl-D-galactosamine => UDP-N-acetyl-D-galactosaminuronic acid. UDP-N-acetyl-D-galactosamine + 2 NAD+ + H2O <=> UDP-N-acetyl-D-galactosaminuronic acid + 2 NADH + 2 H+ (R06894, EC 1.1.1.-). Catalysed by UDP-N-acetyl-D-glucosamine/UDP-N-acetyl-D-galactosamine dehydrogenase: JNX00_01485.
- D-Mannose 1-phosphate <=> GDP-mannose. GTP + D-Mannose 1-phosphate <=> Diphosphate + GDP-mannose (R00885, EC 2.7.7.13). Catalysed by mannose-1-phosphate guanylyltransferase / mannose-6-phosphate isomerase: JNX00_15985.
- D-Glucose 1-phosphate <=> UDP-glucose. UTP + D-Glucose 1-phosphate <=> Diphosphate + UDP-glucose (R00289, EC 2.7.7.9). Catalysed by UTP--glucose-1-phosphate uridylyltransferase: galU (JNX00_15980).
- N-Acetyl-alpha-D-glucosamine 1-phosphate => UDP-N-acetyl-alpha-D-glucosamine. UTP + N-Acetyl-alpha-D-glucosamine 1-phosphate <=> Diphosphate + UDP-N-acetyl-alpha-D-glucosamine (R00416, EC 2.7.7.23). Catalysed by bifunctional UDP-N-acetylglucosamine pyrophosphorylase / glucosamine-1-phosphate N-acetyltransferase: glmU (JNX00_03345).

## Compounds on the reference map, across all species
UDP-glucose; UDP-N-acetyl-alpha-D-glucosamine; GDP-mannose; D-Glucose 1-phosphate; CMP-N-acetylneuraminate; UDP-glucuronate; D-Ribulose 5-phosphate; UDP-N-acetyl-D-galactosamine; N-Acetylneuraminate; D-Mannose 6-phosphate; GDP-L-fucose; CDP-glucose; D-Mannose 1-phosphate; N-Acetyl-D-mannosamine; dTDP-4-dehydro-beta-L-rhamnose; dTDP-glucose; Ferricytochrome b5; Ferrocytochrome b5; D-Arabinose 5-phosphate; UDP-N-acetyl-D-mannosamine; 3-Deoxy-D-manno-octulosonate; CDP-4-dehydro-6-deoxy-D-glucose; GDP-4-dehydro-6-deoxy-D-mannose; CDP-abequose; UDP-L-rhamnose; UDP-L-iduronate; GDP-6-deoxy-D-talose; GDP-6-deoxy-D-mannose; dTDP-6-deoxy-beta-L-talose; dTDP-L-rhamnose; N-Glycoloyl-neuraminate; CDP-3,6-dideoxy-D-glucose; CDP-3,6-dideoxy-D-mannose; CMP-N-glycoloylneuraminate; UDP-4-dehydro-6-deoxy-D-glucose; CMP-3-deoxy-D-manno-octulosonate; N-Acetyl-D-mannosamine 6-phosphate; dTDP-4-amino-4,6-dideoxy-D-glucose; CDP-4-dehydro-3,6-dideoxy-D-glucose; dTDP-4-amino-4,6-dideoxy-D-galactose; 3-Deoxy-D-manno-octulosonate 8-phosphate; N-Acetyl-alpha-D-glucosamine 1-phosphate; UDP-N-acetyl-2-amino-2-deoxy-D-glucuronate; UDP-2-acetamido-4-dehydro-2,6-dideoxyglucose; UDP-2-acetamido-4-amino-2,4,6-trideoxy-alpha-D-glucose; Sedoheptulose 7-phosphate; dTDP-4-acetamido-4,6-dideoxy-D-glucose; UDP-N-acetyl-D-mannosaminouronate; N-Acetylneuraminate 9-phosphate; ADP-D-glycero-beta-D-manno-heptose; ADP-L-glycero-beta-D-manno-heptose; dTDP-D-fucose; D-glycero-beta-D-manno-Heptose 7-phosphate; D-glycero-beta-D-manno-Heptose 1-phosphate; D-glycero-beta-D-manno-Heptose 1,7-bisphosphate; dTDP-4-oxo-6-deoxy-D-glucose; dTDP-3-oxo-6-deoxy-D-glucose; dTDP-3-amino-3,6-dideoxy-D-glucose; UDP-N-acetyl-D-galactosaminuronic acid; UDP-L-Ara4N; UDP-L-Ara4FN; UDP-L-Ara4O; Undecaprenyl phosphate alpha-L-Ara4FN; Undecaprenyl phosphate alpha-L-Ara4N; CDP-4-dehydro-3,6-dideoxy-D-glucose epimer; CDP-ascarylose; UDP-4-keto-rhamnose; UDP-2,3-diacetamido-2,3-dideoxy-alpha-D-glucuronate; UDP-2,3-diacetamido-2,3-dideoxy-alpha-D-mannuronate; UDP-2-acetamido-2,6-dideoxy-beta-L-arabino-hexos-4-ulose; D-glycero-alpha-D-manno-Heptose 7-phosphate; D-glycero-alpha-D-manno-Heptose 1,7-bisphosphate; D-glycero-alpha-D-manno-Heptose 1-phosphate; GDP-D-glycero-alpha-D-manno-heptose; dTDP-3-amino-3,6-dideoxy-alpha-D-galactopyranose; dTDP-3-dehydro-6-deoxy-alpha-D-galactopyranose; UDP-4-amino-4,6-dideoxy-N-acetyl-beta-L-altrosamine; UDP-2,4-bis(acetamido)-2,4,6-trideoxy-beta-L-altropyranose; 2,4-Bis(acetamido)-2,4,6-trideoxy-beta-L-altropyranose; Pseudaminic acid; CMP-pseudaminic acid; dTDP-3-acetamido-3,6-dideoxy-alpha-D-galactopyranose; UDP-N,N'-diacetylbacillosamine; UDP-2-acetamido-3-amino-2,3-dideoxy-alpha-D-glucuronate; UDP-2-acetamido-2-deoxy-alpha-D-ribo-hex-3-uluronate; dTDP-4-acetamido-4,6-dideoxy-alpha-D-galactose; N,N'-Diacetyllegionaminate; CMP-N,N'-diacetyllegionaminate; 2,4-Diacetamido-2,4,6-trideoxy-D-mannopyranose; GDP-4-dehydro-3,6-dideoxy-alpha-D-mannose; GDP-beta-L-colitose; GDP-4-amino-4,6-dideoxy-alpha-D-mannose; GDP-4-acetamido-4,6-dideoxy-alpha-D-mannose; dTDP-alpha-D-fucofuranose; UDP-2-acetamido-2,6-dideoxy-beta-L-talose; UDP-2-acetamido-2,6-dideoxy-beta-L-lyxo-4-hexulose; UDP-N-acetyl-beta-L-fucosamine; 3-Deoxy-D-glycero-D-galacto-non-2-ulopyranosonate; 3-Deoxy-D-glycero-D-galacto-non-2-ulopyranosonate 9-phosphate; CMP-3-deoxy-D-glycero-D-galacto-non-2-ulopyranosonate; UDP-2-acetamido-2-deoxy-alpha-D-galacturonamide; UDP-2,3-dideoxy-2-acetamido-3-acetamidino-alpha-D-mannuronic acid; UDP-2-acetamido-4-(D-alanylamino)-2,4,6-trideoxy-alpha-D-glucopyranose; UDP-2-acetamido-4-(D-alanylamino)-2,4,6-trideoxy-alpha-D-mannopyranose; 2-Acetamido-4-(D-alanylamino)-2,4,6-trideoxy-D-mannopyranose; 5-N-Acetyl-7-N-(D-alanyl)-legionaminic acid; CMP-5-N-acetyl-7-N-(D-alanyl)-legionaminic acid; UDP-2,4-diacetamido-2,4,6-trideoxy-beta-L-idose; UDP-2,4-diacetamido-2,4,6-trideoxy-beta-L-gulose; 2,4-Diacetamido-2,4,6-trideoxy-beta-L-gulose; 5,7-Diacetamido-3,5,7,9-tetradeoxy-L-glycero-D-galacto-non-2-ulosonic acid; CMP-5,7-diacetamido-3,5,7,9-tetradeoxy-L-glycero-D-galacto-non-2-ulosonic acid; dTDP-3-acetamido-3,6-dideoxy-alpha-D-glucose; UDP-2-acetamido-2,6-dideoxy-alpha-D-galactose; UDP-2-acetamido-2,6-dideoxy-alpha-D-glucose; UDP-2,6-dideoxy-2-acetamidino-beta-L-galactose; UDP-4-amino-4,6-dideoxy-N-acetyl-beta-L-idosamine; GDP-N-formyl-alpha-D-perosamine; UDP-2-acetamido-4-amino-2,4,6-trideoxy-D-galactose; UDP-2-acetamido-2-deoxy-L-altruronic acid; UDP-N-acetyl-alpha-D-xylosamine; UDP-yelosamine

## Modules complete in this genome
- CMP-KDO biosynthesis, ribulose-5P => CMP-KDO (M00063)
- dTDP-L-Rha biosynthesis, Glc-1P => dTDP-L-Rha (M00793)
- GDP-L-Fuc biosynthesis, GDP-Man => GDP-L-Fuc (M01016)
- UDP-QuiNAc biosynthesis, UDP-GlcNAc => UDP-QuiNAc (M01009)

## Related pathways
- Pentose phosphate pathway; Fructose and mannose metabolism; Amino sugar and nucleotide sugar metabolism; Lipopolysaccharide biosynthesis
